Cell wall biosynthesis in Bacteroides vulgatus ERR1204045
Subsystem of AGORA2 Bacteroides vulgatus ERR1204045, a genome-scale metabolic model of Bacteroides vulgatus ERR1204045, version 2.01. It holds 29 reactions and 14 genes.

1. glucosamine-1-phosphate N-acetyltransferase (G1PACT), EC 2.3.1.157
   Acetyl-CoA + D-Glucosamine 1-phosphate -> N-Acetyl-D-glucosamine 1-phosphate + CoA + H+  (cytosol)

2. glutamine synthetase (uaaAgld) (GLNSP1), EC 6.3.1.2
   ATP + Ammonium + Undecaprenyl-diphospho-N-acetylmuramoyl-(N-acetylglucosamine)-L-alanyl-D-glutamyl-L-lysyl-D-alanyl-D-alanine -> ADP + H+ + phosphate + Undecaprenyl-diphospho-N-acetylmuramoyl-(N-acetylglucosamine)-L-alanyl-D-glutaminyl-L-lysyl-D-alanyl-D-alanine  (cytosol)
   Genes: ERR1204045.contigs.RAST.CDS.972

3. phosphoglucosamine mutase (PGAMT), EC 5.4.2.10
   D-Glucosamine 1-phosphate <-> D-Glucosamine 6-phosphate  (cytosol)
   Genes: ERR1204045.contigs.RAST.CDS.2781

4. Polyglycerol-phosphate alpha-glucosyltransferase (PGPGT)
   Prenol-45n teichoic acid + 45 UDPglucose <-> 45 H+ + Prenol-45n teichoic acid-glucose substituted + 45 UDP  (cytosol)
   Genes: ERR1204045.contigs.RAST.CDS.3634

5. Stearoyl-glycerol-3-phosphate O-acyltransferase (SGAT)
   Glycerol 3-phosphate + Stearoyl-CoA (n-C18:0CoA) -> 1-octadecanoyl-sn-glycerol 3-phosphate + CoA  (cytosol)

6. DTDP-4-Dehydrorhamnose 3, 5-Epimerase (TDPDRE), EC 5.1.3.13
   dTDP-4-dehydro-6-deoxy-alpha-D-glucose(2-) -> dTDP-4-dehydro-6-deoxy-L-mannose(2-)  (cytosol)
   Genes: ERR1204045.contigs.RAST.CDS.130 or ERR1204045.contigs.RAST.CDS.3613

7. Myristoyl-lipoteichoic acid synthesis n=24 linked glucose substituted (TECA2S140)
   Myristoyllipoteichoic acid (n=24), linked, unsubstituted + 24 UDPglucose <-> 24 H+ + Myristoyllipoteichoic acid (n=24), linked, glucose substituted + 24 UDP  (cytosol)
   Genes: ERR1204045.contigs.RAST.CDS.3634

8. Palmitoyl-lipoteichoic acid synthesis n=24 linked glucose substituted (TECA2S160)
   Palmitoyllipoteichoic acid (n=24), linked, unsubstituted + 24 UDPglucose <-> 24 H+ + Palmitoyllipoteichoic acid (n=24), linked, glucose substituted + 24 UDP  (cytosol)
   Genes: ERR1204045.contigs.RAST.CDS.3634

9. Stearoyl-lipoteichoic acsd synthesis n=24 linked glucose substituted (TECA2S180)
   Stearoyllipoteichoic acid (n=24), linked, unsubstituted + 24 UDPglucose <-> 24 H+ + Stearoyllipoteichoic acid (n=24), linked, glucose substituted + 24 UDP  (cytosol)
   Genes: ERR1204045.contigs.RAST.CDS.3634

10. Anteisopentadecanoyl-lipoteichoic acid synthesis n=24 linked glucose substituted (TECA2SAI15)
   Anteisopentadecanoyllipoteichoic acid (n=24), linked, unsubstituted + 24 UDPglucose <-> Anteisopentadecanoyllipoteichoic acid (n=24), linked, glucose substituted + 24 H+ + 24 UDP  (cytosol)
   Genes: ERR1204045.contigs.RAST.CDS.3634

11. Anteisoheptadecanoyl-lipoteichoic acid synthesis n=24 linked glucose substituted (TECA2SAI17)
   Anteisoheptadecanoyllipoteichoic acid (n=24), linked, unsubstituted + 24 UDPglucose <-> Anteisoheptadecanoyllipoteichoic acid (n=24), linked, glucose substituted + 24 H+ + 24 UDP  (cytosol)
   Genes: ERR1204045.contigs.RAST.CDS.3634

12. Isotetradecanoyl-lipoteichoic acid synthesis n=24 linked glucose substituted (TECA2SI14)
   Isotetradecanoyllipoteichoic acid (n=24), linked, unsubstituted + 24 UDPglucose <-> 24 H+ + Isotetradecanoyllipoteichoic acid (n=24), linked, glucose substituted + 24 UDP  (cytosol)
   Genes: ERR1204045.contigs.RAST.CDS.3634

13. Isopentadecanoyl-lipoteichoic acid synthesis n=24 linked glucose substituted (TECA2SI15)
   Isopentadecanoyllipoteichoic acid (n=24), linked, unsubstituted + 24 UDPglucose <-> 24 H+ + Isopentadecanoyllipoteichoic acid (n=24), linked, glucose substituted + 24 UDP  (cytosol)
   Genes: ERR1204045.contigs.RAST.CDS.3634

14. Isohexadecanoyl-lipoteichoic acid synthesis n=24 linked glucose substituted (TECA2SI16)
   Isohexadecanoyllipoteichoic acid (n=24), linked, unsubstituted + 24 UDPglucose <-> 24 H+ + Isohexadecanoyllipoteichoic acid (n=24), linked, glucose substituted + 24 UDP  (cytosol)
   Genes: ERR1204045.contigs.RAST.CDS.3634

15. Isoheptadecanoyl-lipoteichoic acid synthesis n=24 linked glucose substituted (TECA2SI17)
   Isoheptadecanoyllipoteichoic acid (n=24), linked, unsubstituted + 24 UDPglucose <-> 24 H+ + Isoheptadecanoyllipoteichoic acid (n=24), linked, glucose substituted + 24 UDP  (cytosol)
   Genes: ERR1204045.contigs.RAST.CDS.3634

16. UDP-N-acetylenolpyruvoylglucosamine reductase (UAPGR), EC 1.1.1.158
   H+ + NADPH + UDP-N-acetyl-3-O-(1-carboxyvinyl)-D-glucosamine -> NADP+ + UDP-N-acetylmuramate  (cytosol)
   Genes: ERR1204045.contigs.RAST.CDS.2158

17. UDP-N-acetylmuramoyl-L-alanine synthetase (UAMAS), EC 6.3.2.8
   L-alanine + ATP + UDP-N-acetylmuramate -> ADP + H+ + phosphate + UDP-N-acetylmuramoyl-L-alanine  (cytosol)
   Genes: ERR1204045.contigs.RAST.CDS.560

18. UDP-N-acetylmuramoyl-L-alanyl-D-glutamate synthetase (UAMAGS), EC 6.3.2.9
   ATP + D-Glutamate + UDP-N-acetylmuramoyl-L-alanine -> ADP + H+ + phosphate + UDP-N-acetylmuramoyl-L-alanyl-D-glutamate  (cytosol)
   Genes: ERR1204045.contigs.RAST.CDS.557

19. UDP-N-acetylmuramoyl-L-alanyl-D-glutamyl-meso-2,6-diaminopimelate synthetase (UAAGDS), EC 6.3.2.13
   meso-2,6-Diaminoheptanedioate + ATP + UDP-N-acetylmuramoyl-L-alanyl-D-glutamate -> ADP + H+ + phosphate + UDP-N-acetylmuramoyl-L-alanyl-D-gamma-glutamyl-meso-2,6-diaminopimelate  (cytosol)
   Genes: ERR1204045.contigs.RAST.CDS.555

20. UDP-N-acetylmuramoyl-L-alanyl-D-glutamyl-meso-2,6-diaminopimeloyl-D-alanyl-D-alanine synthetase (UGMDDS), EC 6.3.2.15
   D-Alanyl-D-alanine + ATP + UDP-N-acetylmuramoyl-L-alanyl-D-gamma-glutamyl-meso-2,6-diaminopimelate -> ADP + H+ + phosphate + UDP-N-acetylmuramoyl-L-alanyl-D-glutamyl-meso-2,6-diaminopimeloyl-D-alanyl-D-alanine  (cytosol)

21. phospho-N-acetylmuramoyl-pentapeptide-transferase (meso-2,6-diaminopimelate) (PAPPT3), EC 2.7.8.13
   Undecaprenyl phosphate + UDP-N-acetylmuramoyl-L-alanyl-D-glutamyl-meso-2,6-diaminopimeloyl-D-alanyl-D-alanine -> Undecaprenyl-diphospho-N-acetylmuramoyl-L-alanyl-D-glutamyl-meso-2,6-diaminopimeloyl-D-alanyl-D-alanine + UMP  (cytosol)
   Genes: ERR1204045.contigs.RAST.CDS.556

22. UDP-N-acetylglucosamine-N-acetylmuramyl-(pentapeptide)pyrophosphoryl-undecaprenol N-acetylglucosamine transferase (UAGPT3), EC 2.4.1.227
   UDP-N-acetyl-alpha-D-glucosamine(2-) + Undecaprenyl-diphospho-N-acetylmuramoyl-L-alanyl-D-glutamyl-meso-2,6-diaminopimeloyl-D-alanyl-D-alanine -> H+ + Undecaprenyl-diphospho-N-acetylmuramoyl-(N-acetylglucosamine)-L-ala-D-glu-meso-2,6-diaminopimeloyl-D-ala-D-ala + UDP  (cytosol)
   Genes: ERR1204045.contigs.RAST.CDS.559

23. glutamine synthetase (uaagmda) (GLNSP3), EC 6.3.1.2
   ATP + Ammonium + Undecaprenyl-diphospho-N-acetylmuramoyl-(N-acetylglucosamine)-L-ala-D-glu-meso-2,6-diaminopimeloyl-D-ala-D-ala -> ADP + H+ + phosphate + Undecaprenyl-diphospho-N-acetylmuramoyl-(N-acetylglucosamine)-L-alanyl-D-glutaminyl-meso-2,6-diaminopimeloyl-D-alanyl-D-alanine  (cytosol)
   Genes: ERR1204045.contigs.RAST.CDS.972

24. Peptidoglycan subunit synthesis (PEPGLY)
   Peptidoglycan polymer (n-1 subunits) + H+ + Undecaprenyl-diphospho-N-acetylmuramoyl-(N-acetylglucosamine)-L-ala-D-glu-meso-2,6-diaminopimeloyl-D-ala-D-ala -> Peptidoglycan polymer (n subunits) + CO2 + Undecaprenyl diphosphate  (cytosol)

25. undecaprenyl-diphosphatase (UDCPDP), EC 3.6.1.27
   H2O + Undecaprenyl diphosphate -> H+ + phosphate + Undecaprenyl phosphate  (cytosol)
   Genes: ERR1204045.contigs.RAST.CDS.2887

26. phospho-N-acetylmuramoyl-pentapeptide-transferase (gamma-glutamate) (PAPPT2), EC 2.7.8.13
   UDP-N-acetylmuramoyl-L-alanyl-gamma-D-glutamyl-L-lysyl-D-alanyl-D-alanine + Undecaprenyl phosphate -> Undecaprenyl-diphospho-N-acetylmuramoyl-L-alanyl-gamma-D-glutamyl-L-lysyl-D-alanyl-D-alanine + UMP  (cytosol)
   Genes: ERR1204045.contigs.RAST.CDS.556

27. UDP-N-acetylglucosamine-N-acetylmuramyl-(pentapeptide)pyrophosphoryl-undecaprenol N-acetylglucosamine transferase (UAGPT2), EC 2.4.1.227
   Undecaprenyl-diphospho-N-acetylmuramoyl-L-alanyl-gamma-D-glutamyl-L-lysyl-D-alanyl-D-alanine + UDP-N-acetyl-alpha-D-glucosamine(2-) -> H+ + Undecaprenyl-diphospho-N-acetylmuramoyl-(N-acetylglucosamine)-L-alanyl-gamma-D-glutamyl-L-lysyl-D-alanyl-D-alanine + UDP  (cytosol)
   Genes: ERR1204045.contigs.RAST.CDS.559

28. glutamine synthetase (uaaGgla) (GLNSP2), EC 6.3.1.2
   ATP + Ammonium + Undecaprenyl-diphospho-N-acetylmuramoyl-(N-acetylglucosamine)-L-alanyl-gamma-D-glutamyl-L-lysyl-D-alanyl-D-alanine -> ADP + H+ + phosphate + Undecaprenyl-diphospho-N-acetylmuramoyl-(N-acetylglucosamine)-L-alanyl-D-isoglutaminyl-L-lysyl-D-alanyl-D-alanine  (cytosol)
   Genes: ERR1204045.contigs.RAST.CDS.972

29. Undecaprenyl diphosphate synthase (UDCPDPS), EC 2.5.1.31
   Farnesyl diphosphate + 8 Isopentenyl diphosphate -> 8 Diphosphate + Undecaprenyl diphosphate  (cytosol)
   Genes: ERR1204045.contigs.RAST.CDS.1740 or ERR1204045.contigs.RAST.CDS.2292

Genes: ERR1204045.contigs.RAST.CDS.972, ERR1204045.contigs.RAST.CDS.556, ERR1204045.contigs.RAST.CDS.2781, ERR1204045.contigs.RAST.CDS.3634, ERR1204045.contigs.RAST.CDS.130, ERR1204045.contigs.RAST.CDS.3613, ERR1204045.contigs.RAST.CDS.555, ERR1204045.contigs.RAST.CDS.559, ERR1204045.contigs.RAST.CDS.557, ERR1204045.contigs.RAST.CDS.560, ERR1204045.contigs.RAST.CDS.2158, ERR1204045.contigs.RAST.CDS.2887, ERR1204045.contigs.RAST.CDS.1740, ERR1204045.contigs.RAST.CDS.2292